1,4-dichlorobenzene degradation in an organism or community that the file does not name
Subsystem of C_beijerinckii_791 (DriesClose/Validation-PaRMMoSaHN), a genome-scale metabolic model of an organism or community that the file does not name. It holds 3 reactions and 4 genes.

1. 3-oxoadipate:NAD+ oxidoreductase (rxn02141_c0), EC 1.3.1.32
   H+ + NADH + Maleylacetate → NAD + 3-Oxoadipate  (cytosol)
   Genes: HFBJIN_04055 or HFBJIN_11770 or HFBJIN_13430 or HFBJIN_25270
   KEGG R02988; MetaNetX MNXR107871

2. 3-oxoadipate:NADP+ oxidoreductase (rxn02142_c0), EC 1.3.1.32
   H+ + NADPH + Maleylacetate → NADP + 3-Oxoadipate  (cytosol)
   Genes: HFBJIN_04055 or HFBJIN_11770 or HFBJIN_13430 or HFBJIN_25270
   KEGG R02989; MetaNetX MNXR107872

3. maleylacetate reductase (rxn16086_c0), EC 1.3.1.32
   H+ + NADH + 5-Methylmaleylacetate → NAD + 2-Methyl-3-oxoadipate  (cytosol)
   Genes: HFBJIN_04055 or HFBJIN_11770 or HFBJIN_13430 or HFBJIN_25270